YL31 (AGStecher/OMM12-Resource): mycolate biosynthesis
Organism: Flavonifractor plautii
61 reactions and 5 genes.

1. Propanoyl-CoA:carbon-dioxide ligase (ADP-forming), EC 6.4.1.3
   ATP + H2CO3 + Propionyl-CoA -> Phosphate + H+ + ADP + D-methylmalonyl-CoA  (cytosol)
   Genes: QQR06293_1

2. Dodecanoyl-[acyl-carrier protein]:malonyl-CoA C-acyltransferase(decarboxylating, oxoacyl- and enoyl-reducing), EC 1.3.1.9
   H+ + NADH + (2E)-Dodecenoyl-[acp] -> NAD + Dodecanoyl-ACP  (cytosol)
   Genes: QQR05409_1 or QQR05411_1 or QQR05412_1

3. dodecanoyl-[acyl-carrier-protein]:malonyl-[acyl-carrier-protein] C-acyltransferase (decarboxylating), EC 2.3.1.179, 2.3.1.41
   H+ + Dodecanoyl-ACP + Malonyl-acyl-carrierprotein- -> CO2 + 3-oxotetradecanoyl-acp + ACP  (cytosol)
   Genes: QQR05408_1 or QQR05409_1 or QQR05412_1

4. (3R)-3-Hydroxytetradecanoyl-[acyl-carrier-protein]:NADP+ oxidoreductase, EC 2.3.1.85, 2.3.1.86
   NADP + HMA <-> H+ + NADPH + 3-oxotetradecanoyl-acp  (cytosol)
   Genes: QQR05409_1 or QQR05412_1

5. acetyl-CoA:[acyl-carrier-protein] S-acetyltransferase, EC 2.3.1.85, 2.3.1.86
   Acetyl-CoA + ACP <-> CoA + Acetyl-ACP  (cytosol)
   Genes: QQR05409_1 or QQR05412_1

6. Acyl-[acyl-carrier-protein]:malonyl-[acyl-carrier-protein] C-acyltransferase (decarboxylating), EC 2.3.1.179, 2.3.1.41
   H+ + Malonyl-acyl-carrierprotein- + Acetyl-ACP -> CO2 + Acetoacetyl-ACP + ACP  (cytosol)
   Genes: QQR05408_1 or QQR05409_1 or QQR05412_1

7. (3R)-3-Hydroxybutanoyl-[acyl-carrier protein]:NADP+ oxidoreductase, EC 2.3.1.85, 2.3.1.86
   NADP + (R)-3-Hydroxybutanoyl-[acyl-carrier protein] <-> H+ + NADPH + Acetoacetyl-ACP  (cytosol)
   Genes: QQR05409_1 or QQR05412_1

8. Malonyl-CoA:[acyl-carrier-protein] S-malonyltransferase, EC 2.3.1.85, 2.3.1.86
   Malonyl-CoA + ACP -> CoA + Malonyl-acyl-carrierprotein-  (cytosol)
   Genes: QQR05409_1 or QQR05412_1

9. Octanoyl-[acyl-carrier protein]:malonyl-[acyl-carrier-protein] C-acyltransferase (decarboxylating), EC 2.3.1.179, 2.3.1.41
   H+ + Octanoyl-ACP + Malonyl-acyl-carrierprotein- -> CO2 + 3-oxodecanoyl-acp + ACP  (cytosol)
   Genes: QQR05408_1 or QQR05409_1 or QQR05412_1

10. (3R)-3-Hydroxydecanoyl-[acyl-carrier-protein]:NADP+ oxidoreductase, EC 2.3.1.85, 2.3.1.86
   H+ + NADPH + 3-oxodecanoyl-acp -> NADP + (R)-3-Hydroxydecanoyl-[acyl-carrier protein]  (cytosol)
   Genes: QQR05409_1 or QQR05412_1

11. (3R)-3-Hydroxybutanoyl-[acyl-carrier-protein] hydro-lyase, EC 2.3.1.85, 2.3.1.86
   (R)-3-Hydroxydecanoyl-[acyl-carrier protein] <-> H2O + (2E)-Decenoyl-[acp]  (cytosol)
   Genes: QQR05409_1 or QQR05412_1

12. Decanoyl-[acyl-carrier protein]:malonyl-CoA C-acyltransferase(decarboxylating, oxoacyl- and enoyl-reducing), EC 1.3.1.9
   H+ + NADH + (2E)-Decenoyl-[acp] -> NAD + Decanoyl-ACP  (cytosol)
   Genes: QQR05409_1 or QQR05411_1 or QQR05412_1

13. Decanoyl-[acyl-carrier protein]:malonyl-[acyl-carrier-protein] C-acyltransferase (decarboxylating), EC 2.3.1.179, 2.3.1.41
   H+ + Decanoyl-ACP + Malonyl-acyl-carrierprotein- -> CO2 + 3-oxododecanoyl-acp + ACP  (cytosol)
   Genes: QQR05408_1 or QQR05409_1 or QQR05412_1

14. (3R)-3-Hydroxydodecanoyl-[acyl-carrier-protein]:NADP+ oxidoreductase, EC 2.3.1.85, 2.3.1.86
   NADP + D-3-Hydroxydodecanoyl-[acp] <-> H+ + NADPH + 3-oxododecanoyl-acp  (cytosol)
   Genes: QQR05409_1 or QQR05412_1

15. Tetradecanoyl-[acyl-carrier protein]:malonyl-[acyl-carrier-protein] C-acyltransferase (decarboxylating), EC 2.3.1.179, 2.3.1.41
   H+ + Myristoyl-ACP + Malonyl-acyl-carrierprotein- -> CO2 + 3-oxohexadecanoyl-acp + ACP  (cytosol)
   Genes: QQR05408_1 or QQR05409_1 or QQR05412_1

16. (3R)-3-Hydroxypalmitoyl-[acyl-carrier-protein]:NADP+ oxidoreductase, EC 2.3.1.85, 2.3.1.86
   NADP + R-3-hydroxypalmitoyl-acyl-carrierprotein- <-> H+ + NADPH + 3-oxohexadecanoyl-acp  (cytosol)
   Genes: QQR05409_1 or QQR05412_1

17. butyryl-[acyl-carrier protein]:malonyl-[acyl-carrier-protein] C-acyltransferase (decarboxylating), EC 2.3.1.179, 2.3.1.41
   H+ + Butyryl-ACP + Malonyl-acyl-carrierprotein- -> CO2 + 3-Oxohexanoyl-[acp] + ACP  (cytosol)
   Genes: QQR05408_1 or QQR05409_1 or QQR05412_1

18. (3R)-3-Hydroxyhexanoyl-[acyl-carrier-protein]:NADP+ oxidoreductase, EC 2.3.1.85, 2.3.1.86
   NADP + D-3-Hydroxyhexanoyl-[acp] <-> H+ + NADPH + 3-Oxohexanoyl-[acp]  (cytosol)
   Genes: QQR05409_1 or QQR05412_1

19. hexanoyl-[acyl-carrier protein]:malonyl-[acyl-carrier-protein] C-acyltransferase (decarboxylating), EC 2.3.1.179, 2.3.1.41
   H+ + Hexanoyl-ACP + Malonyl-acyl-carrierprotein- -> CO2 + 3-oxooctanoyl-acp + ACP  (cytosol)
   Genes: QQR05408_1 or QQR05409_1 or QQR05412_1

20. (3R)-3-Hydroxyoctanoyl-[acyl-carrier-protein]:NADP+ oxidoreductase, EC 2.3.1.85, 2.3.1.86
   NADP + (R)-3-Hydroxyoctanoyl-[acyl-carrier protein] <-> H+ + NADPH + 3-oxooctanoyl-acp  (cytosol)
   Genes: QQR05409_1 or QQR05412_1

21. 3-oxoacyl-[acyl-carrier-protein] synthase (n-C12:1), EC 2.3.1.179, 2.3.1.41
   H+ + Malonyl-acyl-carrierprotein- + cis-dec-3-enoyl-[acyl-carrier protein] -> CO2 + ACP + 3-oxo-cis-dodec-5-enoyl-[acyl-carrier protein]  (cytosol)
   Genes: QQR05408_1

22. 3-oxoacyl-[acyl-carrier-protein] reductase (n-C12:1), EC 1.1.1.100
   H+ + NADPH + 3-oxo-cis-dodec-5-enoyl-[acyl-carrier protein] <-> NADP + (R)-3-hydroxy-cis-dodec-5-enoyl-[acyl-carrier protein]  (cytosol)
   Genes: QQR05409_1

23. 3-hydroxyacyl-[acyl-carrier-protein] dehydratase (n-C12:1), EC 4.2.1.59, 4.2.1.58, 4.2.1.60, 4.2.1.61
   (R)-3-hydroxy-cis-dodec-5-enoyl-[acyl-carrier protein] -> H2O + trans-3-cis-5-dodecenoyl-[acyl-carrier protein]  (cytosol)

24. enoyl-[acyl-carrier-protein] reductase (NADH) (n-C12:1), EC 1.3.1.9
   H+ + NADH + trans-3-cis-5-dodecenoyl-[acyl-carrier protein] <-> NAD + cis-dodec-5-enoyl-[acyl-carrier protein]  (cytosol)
   Genes: QQR05411_1

25. 3-oxoacyl-[acyl-carrier-protein] synthase (n-C14:1), EC 2.3.1.179, 2.3.1.41
   H+ + Malonyl-acyl-carrierprotein- + cis-dodec-5-enoyl-[acyl-carrier protein] -> CO2 + ACP + 3-oxo-cis-myristol-7-eoyl-[acyl-carrier protein]  (cytosol)
   Genes: QQR05408_1

26. 3-oxoacyl-[acyl-carrier-protein] reductase (n-C14:1), EC 1.1.1.100
   H+ + NADPH + 3-oxo-cis-myristol-7-eoyl-[acyl-carrier protein] <-> NADP + (R)-3-hydroxy-cis-myristol-7-eoyl-[acyl-carrier protein]  (cytosol)
   Genes: QQR05409_1

27. 3-hydroxyacyl-[acyl-carrier-protein] dehydratase (n-C14:1), EC 4.2.1.59, 4.2.1.58, 4.2.1.60, 4.2.1.61
   (R)-3-hydroxy-cis-myristol-7-eoyl-[acyl-carrier protein] -> H2O + trans-3-cis-7-myristoleoyl-[acyl-carrier protein]  (cytosol)

28. enoyl-[acyl-carrier-protein] reductase (NADH) (n-C14:1), EC 1.3.1.9
   H+ + NADH + trans-3-cis-7-myristoleoyl-[acyl-carrier protein] <-> NAD + Tetradecenoyl-ACP  (cytosol)
   Genes: QQR05411_1

29. 3-oxoacyl-[acyl-carrier-protein] synthase (n-C16:1), EC 2.3.1.179, 2.3.1.41
   H+ + Malonyl-acyl-carrierprotein- + Tetradecenoyl-ACP -> CO2 + ACP + 3-oxo-cis-palm-9-eoyl-[acyl-carrier protein]  (cytosol)
   Genes: QQR05408_1

30. 3-oxoacyl-[acyl-carrier-protein] reductase (n-C16:1), EC 1.1.1.100
   H+ + NADPH + 3-oxo-cis-palm-9-eoyl-[acyl-carrier protein] <-> NADP + (R)-3-hydroxy-cis-palm-9-eoyl-[acyl-carrier protein]  (cytosol)
   Genes: QQR05409_1

31. 3-hydroxyacyl-[acyl-carrier-protein] dehydratase (n-C16:1), EC 4.2.1.59, 4.2.1.58, 4.2.1.60, 4.2.1.61
   (R)-3-hydroxy-cis-palm-9-eoyl-[acyl-carrier protein] -> H2O + trans-3-cis-9-palmitoleoyl-[acyl-carrier protein]  (cytosol)

32. enoyl-[acyl-carrier-protein] reductase (NADH) (n-C16:1), EC 1.3.1.9
   H+ + NADH + trans-3-cis-9-palmitoleoyl-[acyl-carrier protein] <-> NAD + Hexadecenoyl-ACP  (cytosol)
   Genes: QQR05411_1

33. 3-oxoacyl-[acyl-carrier-protein] synthase (n-C18:1), EC 2.3.1.179, 2.3.1.41
   H+ + Malonyl-acyl-carrierprotein- + Hexadecenoyl-ACP -> CO2 + ACP + 3-oxo-cis-vacc-11-enoyl-[acyl-carrier protein]  (cytosol)
   Genes: QQR05408_1

34. 3-oxoacyl-[acyl-carrier-protein] reductase (n-C18:1), EC 1.1.1.100
   H+ + NADPH + 3-oxo-cis-vacc-11-enoyl-[acyl-carrier protein] <-> NADP + (R)-3-hydroxy-cis-vacc-11-enoyl-[acyl-carrier protein]  (cytosol)
   Genes: QQR05409_1

35. 3-hydroxyacyl-[acyl-carrier-protein] dehydratase (n-C18:1), EC 4.2.1.59, 4.2.1.58, 4.2.1.60, 4.2.1.61
   (R)-3-hydroxy-cis-vacc-11-enoyl-[acyl-carrier protein] -> H2O + trans-3-cis-11-vacceoyl-[acyl-carrier protein]  (cytosol)

36. enoyl-[acyl-carrier-protein] reductase (NADH) (n-C18:1), EC 1.3.1.9
   H+ + NADH + trans-3-cis-11-vacceoyl-[acyl-carrier protein] <-> NAD + Octadecenoyl-ACP  (cytosol)
   Genes: QQR05411_1

37. 3-oxoacyl-[acyl-carrier-protein] synthase (n-C18:0), EC 2.3.1.179, 2.3.1.41
   H+ + Malonyl-acyl-carrierprotein- + Palmitoyl-ACP -> CO2 + ACP + 3-Oxooctadecanoyl-[acyl-carrier protein]  (cytosol)
   Genes: QQR05408_1

38. 3-oxoacyl-[acyl-carrier-protein] reductase (n-C18:0), EC 1.1.1.100
   H+ + NADPH + 3-Oxooctadecanoyl-[acyl-carrier protein] <-> NADP + R-3-Hydroxyoctadecanoyl-acyl-carrierprotein-  (cytosol)
   Genes: QQR05409_1

39. 3-hydroxyacyl-[acyl-carrier-protein] dehydratase (n-C18:0), EC 4.2.1.59, 4.2.1.58, 4.2.1.60, 4.2.1.61
   R-3-Hydroxyoctadecanoyl-acyl-carrierprotein- -> H2O + trans-octadec-2-enoyl-[acyl-carrier protein]  (cytosol)

40. b-ketoacyl synthetase (Iso-C14:0), EC 2.3.1.179, 2.3.1.41
   12 H+ + 8 NADPH + 4 Malonyl-acyl-carrierprotein- + Iso-C6:0 ACP -> 4 H2O + 4 CO2 + 8 NADP + 4 ACP + Iso-C14:0 ACP  (cytosol)
   Genes: QQR05408_1

41. b-ketoacyl synthetase (Iso-C15:0), EC 2.3.1.179, 2.3.1.41
   12 H+ + 8 NADPH + 4 Malonyl-acyl-carrierprotein- + Iso-C7:0 ACP -> 4 H2O + 4 CO2 + 8 NADP + 4 ACP + iso-C15:0 ACP  (cytosol)
   Genes: QQR05408_1

42. b-ketoacyl synthetase (C15:0), EC 2.3.1.179, 2.3.1.41
   15 H+ + 10 NADPH + 5 Malonyl-acyl-carrierprotein- + Fatty Acid (n-C5:0 ACP) -> 5 H2O + 5 CO2 + 10 NADP + 5 ACP + pentadecanoyl-ACP (n-C15:0ACP)  (cytosol)
   Genes: QQR05408_1

43. b-ketoacyl synthetase (Iso-C16:0), EC 2.3.1.179, 2.3.1.41
   15 H+ + 10 NADPH + 5 Malonyl-acyl-carrierprotein- + Iso-C6:0 ACP -> 5 H2O + 5 CO2 + 10 NADP + 5 ACP + Iso-C16:0 ACP  (cytosol)
   Genes: QQR05408_1

44. b-ketoacyl synthetase (C17:0), EC 2.3.1.179, 2.3.1.41
   18 H+ + 12 NADPH + 6 Malonyl-acyl-carrierprotein- + Fatty Acid (n-C5:0 ACP) -> 6 H2O + 6 CO2 + 12 NADP + 6 ACP + heptadecanoyl-ACP (n-C17:0ACP)  (cytosol)
   Genes: QQR05408_1

45. MALONYL-ACPDECARBOX-RXN, EC 2.3.1.179, 2.3.1.41
   H+ + Malonyl-acyl-carrierprotein- -> CO2 + Acetyl-ACP  (cytosol)
   Genes: QQR05408_1

46. (3R)-3-Hydroxybutanoyl-[acyl-carrier-protein] hydro-lyase, EC 4.2.1.59, 4.2.1.58, 4.2.1.60, 4.2.1.61
   (R)-3-Hydroxybutanoyl-[acyl-carrier protein] -> H2O + But-2-enoyl-[acyl-carrier protein]  (cytosol)

47. Butyryl-[acyl-carrier protein]:malonyl-CoA C-acyltransferase(decarboxylating, oxoacyl- and enoyl-reducing), EC 1.3.1.9
   H+ + NADH + But-2-enoyl-[acyl-carrier protein] -> NAD + Butyryl-ACP  (cytosol)
   Genes: QQR05409_1 or QQR05411_1 or QQR05412_1

48. 3-hydroxyacyl-[acyl-carrier-protein] dehydratase (n-C4:0), EC 4.2.1.59, 4.2.1.58, 4.2.1.60, 4.2.1.61
   (R)-3-Hydroxyacyl-[acyl-carrier protein] <-> H2O + But-2-enoyl-[acyl-carrier protein]  (cytosol)

49. (3R)-3-Hydroxybutanoyl-[acyl-carrier-protein] hydro-lyase, EC 2.3.1.85, 2.3.1.86
   D-3-Hydroxyhexanoyl-[acp] <-> H2O + (2E)-Hexenoyl-[acp]  (cytosol)
   Genes: QQR05409_1 or QQR05412_1

50. Hexanoyl-[acyl-carrier protein]:malonyl-CoA C-acyltransferase(decarboxylating, oxoacyl- and enoyl-reducing), EC 1.3.1.9
   H+ + NADH + (2E)-Hexenoyl-[acp] -> NAD + Hexanoyl-ACP  (cytosol)
   Genes: QQR05409_1 or QQR05411_1 or QQR05412_1

51. (3R)-3-Hydroxypalmitoyl-[acyl-carrier-protein] hydro-lyase, EC 2.3.1.85, 2.3.1.86
   R-3-hydroxypalmitoyl-acyl-carrierprotein- <-> H2O + (2E)-Hexadecenoyl-[acp]  (cytosol)
   Genes: QQR05409_1 or QQR05412_1

52. Hexadecanoyl-[acyl-carrier protein]:malonyl-CoA C-acyltransferase(decarboxylating, oxoacyl- and enoyl-reducing), EC 1.3.1.9
   H+ + NADH + (2E)-Hexadecenoyl-[acp] -> NAD + hexadecanoyl-acp  (cytosol)
   Genes: QQR05409_1 or QQR05411_1 or QQR05412_1

53. trans hexadecenoyl-[acp] reductase, EC 1.3.1.9
   H+ + NADH + (2E)-Hexadecenoyl-[acp] -> NAD + Palmitoyl-ACP  (cytosol)
   Genes: QQR05411_1

54. (3R)-3-Hydroxybutanoyl-[acyl-carrier-protein] hydro-lyase, EC 2.3.1.85, 2.3.1.86
   (R)-3-Hydroxyoctanoyl-[acyl-carrier protein] -> H2O + (2E)-Octenoyl-[acp]  (cytosol)
   Genes: QQR05409_1 or QQR05412_1

55. Octanoyl-[acyl-carrier protein]:malonyl-CoA C-acyltransferase(decarboxylating, oxoacyl- and enoyl-reducing), EC 1.3.1.9
   H+ + NADH + (2E)-Octenoyl-[acp] -> NAD + Octanoyl-ACP  (cytosol)
   Genes: QQR05409_1 or QQR05411_1 or QQR05412_1

56. (3R)-3-Hydroxypalmitoyl-[acyl-carrier-protein] hydro-lyase, EC 2.3.1.85, 2.3.1.86
   HMA <-> H2O + (2E)-Tetradecenoyl-[acp]  (cytosol)
   Genes: QQR05409_1 or QQR05412_1

57. Tetradecanoyl-[acyl-carrier protein]:malonyl-CoA C-acyltransferase(decarboxylating, oxoacyl- and enoyl-reducing), EC 1.3.1.9
   H+ + NADH + (2E)-Tetradecenoyl-[acp] -> NAD + Myristoyl-ACP  (cytosol)
   Genes: QQR05409_1 or QQR05411_1 or QQR05412_1

58. acyl-[acyl-carrier-protein]:NAD+ oxidoreductase, EC 1.3.1.9
   H+ + NADH + trans-2,3-Dehydroacyl-[acyl-carrier protein] -> NAD + Acyl-[acyl-carrier protein]  (cytosol)
   Genes: QQR05411_1

59. (3R)-3-Hydroxypalmitoyl-[acyl-carrier protein] hydro-lyase, EC 4.2.1.59, 4.2.1.58, 4.2.1.60, 4.2.1.61
   R-3-hydroxypalmitoyl-acyl-carrierprotein- <-> H2O + 2-Hexadecenoyl-[acyl-carrier protein]  (cytosol)

60. rxn07579, EC 1.3.1.9
   H+ + NADH + (2E)-Octadecenoyl-[acp] -> NAD + Stearoyl-[acyl-carrier protein]  (cytosol)
   Genes: QQR05411_1

61. butanoyl-CoA:carbon-dioxide ligase (ADP-forming), EC 6.4.1.3
   4 H+ + ATP + H2CO3 + Butyryl-CoA -> Phosphate + ADP + Ethylmalonyl-CoA  (cytosol)
   Genes: QQR06293_1